EMBL GEMs Cronobacter sakazakii ATCC 29544: Butanoate metabolism
Organism: Cronobacter sakazakii ATCC 29544
4 reactions and 5 genes.
The model file names no subsystems; reactions are grouped by the subsystem or pathway that their identifiers have in BiGG, VMH, KEGG or MetaCyc, so a group may be only a fragment of its pathway.

reaction | equation | compartment | EC | gene rule | PMID
BTDD_RR: R R  butanediol dehydrogenase | NAD+ + R R 2 3 Butanediol <=> H+ + NADH + R Acetoin | cytosol | 1.1.1.4 | WP_007901553.1 | -
ACTD: Acetoin dehydrogenase | NAD+ + R Acetoin => H+ + NADH + Diacetyl | cytosol | 1.1.1.303 | CsakCS931_RS01635 [WP_007700187_1] | -
ACTDa: Acetoin dehydrogenase | NADP+ + R Acetoin => H+ + NADPH + Diacetyl | cytosol | - | CsakCS931_RS01635 [WP_007700187_1] | -
HCO3E: HCO3 equilibration reaction | CO2 + H2O <=> H+ + Bicarbonate | cytosol | 4.2.1.1 | can [WP_004387656_1] or WP_007898790.1 or WP_042390407.1 (can also be spontaneous) | -